Gut microbiome atlas model msp_0313, a genome-scale metabolic model of Veillonella parvula (metagenomic species pangenome msp_0313): subsystems with one or two reactions
The model file names no subsystems; reactions are grouped by the subsystem or pathway that their identifiers have in BiGG, VMH, KEGG or MetaCyc, so a group may be only a fragment of its pathway.

(aminomethyl)phosphonate degradation
- H2O + PPi => 2 Phosphate + 2 H+ in the cytosol. Pyrophosphate phosphohydrolase (EC 3.6.1.1), no gene assigned.

pyruvate fermentation to acetate and lactate I
- NAD + CoA + Pyruvate => NADH + CO2 + Acetyl-CoA in the cytosol. pyruvate:NAD+ 2-oxidoreductase (CoA-acetylating) (EC 1.2.4.1, 1.8.1.4, 2.3.1.12, 1.2.1.51), no gene assigned.

Taurine and hypotaurine metabolism
- Phosphate + Acetyl-CoA + H+ <=> CoA + Acetylphosphate in the cytosol. Acetyl-CoA:orthophosphate acetyltransferase (EC 2.3.1.8), no gene assigned.
- ADP + Acetylphosphate => ATP + Acetate + H+ in the cytosol. ATP:acetate phosphotransferase (EC 2.7.2.1, 2.7.2.15), no gene assigned.

superoxide radicals degradation
- 2 O2- => O2 + H2O2 in the cytosol. Superoxide:superoxide oxidoreductase (EC 1.15.1.1), no gene assigned.

Carbon fixation pathways in prokaryotes
- Acetyl-CoA + Oxaloacetate => (3S)-Citryl-CoA in the cytosol. (3S)-Citryl-CoA oxaloacetate-lyase (EC 4.1.3.34), no gene assigned.
- NADH + H+ + Fumarate => NAD + Succinate in the cytosol. succinate:NAD+ oxidoreductase (EC 1.3.1.6), no gene assigned.

Synthesis and degradation of ketone bodies
- HMG-CoA <=> Acetyl-CoA + Acetoacetate in the cytosol. (S)-3-Hydroxy-3-methylglutaryl-CoA acetoacetate-lyase (EC 4.1.3.4), no gene assigned.
- Succinyl-CoA + Acetoacetate <=> Succinate + Acetoacetyl-CoA in the cytosol. Succinyl-CoA:3-oxo-acid CoA-transferase (EC 2.8.3.5), no gene assigned.

superpathway of chorismate metabolism
- H2O + GTP => Formate + H+ + 7,8-Dihydroneopterin 3'-triphosphate in the cytosol. GTP 7,8-8,9-dihydrolase (EC 3.5.4.16), no gene assigned.

S-methyl-5-thio-alpha-D-ribose 1-phosphate degradation II
- MTTL + O-Acetyl-L-homoserine => Acetate + L-Methionine + H+ in the cytosol. O-Acetyl-L-homoserine acetate-lyase (adding methanethiol) (EC 2.5.1.49, 4.2.99.10), no gene assigned.

Tyrosine metabolism
- H2O + 3-Fumarylpyruvate => Pyruvate + H+ + Fumarate in the cytosol. 3-Fumarylpyruvate acylhydrolase (EC 3.7.1.5), no gene assigned.
- NADH + H+ + 3,4-Dihydroxymandelaldehyde => NAD + 3,4-Dihydroxyphenylethyleneglycol in the cytosol. 3,4-Dihydroxyphenylethyleneglycol:NAD+ oxidoreductase (EC 1.1.1.1), no gene assigned.

Inositol phosphate metabolism
- H2O + Inositol 1-phosphate => Phosphate + H+ + L-Inositol in the cytosol. myo-Inositol 1-phosphate phosphahydrolase (EC 3.1.3.25), no gene assigned.
- H2O + Inositol 4-phosphate => Phosphate + H+ + L-Inositol in the cytosol. myo-Inositol 4-phosphate phosphahydrolase (EC 3.1.3.25), no gene assigned.

superpathway of (Kdo)2-lipid A biosynthesis
- D-Arabinose5-phosphate <=> D-Ribulose5-phosphate in the cytosol. D-Arabinose-5-phosphate ketol-isomerase (EC 5.3.1.13), no gene assigned.

succinoglycan biosynthesis
- UDP-galactose + Undecaprenylphosphate <=> UMP + alpha-D-Galactosyl-diphosphoundecaprenol in the cytosol. UDP galactose:undecaprenyl-phosphate galactose phosphotransferase (EC 2.7.8.6), no gene assigned.

sedoheptulose bisphosphate bypass
- ATP + Sedoheptulose7-phosphate => ADP + Sedoheptulose 1,7-bisphosphate in the cytosol. ATP:Sedoheptulose 7-phosphate 1-phosphotransferase (EC 2.7.1.11), no gene assigned.

L-lysine biosynthesis I
- Pyruvate + L-Aspartate4-semialdehyde => 2 H2O + H+ + Dihydrodipicolinate in the cytosol. L-Aspartate-4-semialdehyde hydro-lyase (adding pyruvate and (EC 4.2.1.52), no gene assigned.

phenylmercury acetate degradation
- NADP + Hg => NADPH + H+ + Hg2+ in the cytosol. Hg:NADP+ oxidoreductase (EC 1.16.1.1), no gene assigned.

methylglyoxal degradation VI
- NADH + H+ + D-Lactaldehyde => NAD + (R)-1,2-Propanediol in the cytosol. (R)-Propane-1,2-diol:NAD+ oxidoreductase (EC 1.1.1.77), no gene assigned.

L-cysteine degradation III
- HCN + Mercaptopyruvate <=> Pyruvate + H+ + Thiocyanate in the cytosol. 3-mercaptopyruvate:cyanide sulfurtransferase (EC 2.8.1.2), no gene assigned.

superpathway of seleno-compound metabolism
- O-Acetyl-L-serine + Selenide <=> Acetate + H+ + Selenocysteine in the cytosol. O3-Acetyl-L-serine acetate-lyase (adding hydrogen sulfide) (EC 2.5.1.47), no gene assigned.

lactose degradation II
- H2O + 3-Ketolactose => beta-D-Glucose + 3-Keto-beta-D-galactose in the cytosol. 3-Ketolactose galactohydrolase (EC 3.2.1.23), no gene assigned.

poly(ribitol phosphate) wall teichoic acid biosynthesis I (B. subtilis)
- UDP-N-acetyl-D-mannosamine + Undecaprenyl diphospho N-acetyl-glucosamine <=> UDP + N-Acetyl-beta-D-mannosaminyl-1,4-N-acetyl-D- glucosaminyldiphosphoundecaprenol in the cytosol. UDP-N-acetyl-D-mannosamine:N-acetyl-beta-D- (EC 2.4.1.187), no gene assigned.

unsaturated, even numbered fatty acid beta-oxidation
- H2O + Crotonyl-CoA <=> 3-Hydroxybutanoyl-CoA in the cytosol. rxn03874 (EC 4.2.1.17), no gene assigned.

Butirosin and neomycin biosynthesis
- NADH + FMN + H+ => NAD + FMNH2 in the cytosol. FMNH2:NAD+ oxidoreductase (EC 1.5.1.29), no gene assigned.
- NADPH + FMN + H+ => NADP + FMNH2 in the cytosol. FMNH2:NADP+ oxidoreductase (EC 1.5.1.29), no gene assigned.

arsenate detoxification III (mycothiol)
- NADH + H+ + Mycothione => NAD + 2 Mycothiol in the cytosol. mycothiol:NAD+ oxidoreductase (EC 1.8.1.15), no gene assigned.
- NADP + 2 Mycothiol <=> NADPH + H+ + Mycothione in the cytosol. mycothiol:NADP+ oxidoreductase (EC 1.8.1.15), no gene assigned.

Xylene degradation
- H2O + 2-Hydroxy-5-methyl-cis,cis-muconic semialdehyde => Formate + H+ + 2-Hydroxy-cis-hex-2,4-dienoate in the cytosol. 2-Hydroxy-5-methyl-cis,cis-muconic-semialdehyde formylhydrolase (EC 3.7.1.9), no gene assigned.

Biosynthesis of ansamycins
- ribose-5-phosphate + Aminofructose 6-phosphate => Sedoheptulose7-phosphate + Iminoerythrose 4-phosphate in the cytosol. sedoheptulose-7-phosphate:D-glyceraldehyde-3-phosphate (EC 2.2.1.1), no gene assigned.

Naphthalene degradation
- NADH + H+ + 1-Naphthaldehyde => NAD + 1-Naphthalenemethanol in the cytosol. alcohol:NAD+ oxidoreductase (EC 1.1.1.1), no gene assigned.
- NADH + H+ + 2-Naphthaldehyde => NAD + (2-Naphthyl)methanol in the cytosol. alcohol:NAD+ oxidoreductase (EC 1.1.1.1), no gene assigned.

Arachidonic acid metabolism
- 2 GSH + 5(S)-HPETE => H2O + Oxidized glutathione + 5-HETE in the cytosol. Glutathione: 5-HPETE oxidoreductase (EC 1.11.1.9), no gene assigned.
- 2 GSH + 15(S)-HPETE => H2O + Oxidized glutathione + 15(S)-HETE in the cytosol. Glutathione: 15-HPETE oxidoreductase (EC 1.11.1.9), no gene assigned.

adenosylcobalamin biosynthesis II (aerobic)
- S-Adenosyl-homocysteine + H+ + Precorrin 2 => S-Adenosyl-L-methionine + Precorrin 1 in the cytosol. S-adenosyl-L-methionine:precorrin-1 C-methyltransferase (EC 2.1.1.107), no gene assigned.
- S-Adenosyl-homocysteine + H+ + Precorrin 1 => S-Adenosyl-L-methionine + UroporphyrinogenIII in the cytosol. S-adenosyl-L-methionine:uroporphyrinogen-III C-methyltransferase (EC 2.1.1.107), no gene assigned.

tetrahydropteridine recycling
- NAD + Tetrahydropteridine => NADH + H+ + Dihydropteridine in the cytosol. 5,6,7,8-tetrahydropteridine:NADH+ oxidoreductase (EC 1.5.1.34), no gene assigned.
- NADP + Tetrahydropteridine => NADPH + H+ + Dihydropteridine in the cytosol. 5,6,7,8-tetrahydropteridine:NADPH+ oxidoreductase (EC 1.5.1.34), no gene assigned.

superpathway of L-arginine and L-ornithine degradation
- 4-Aminobutanal => H2O + 1-Pyrroline in the cytosol. rxn05118 (EC 2.6.1.82), no gene assigned.

long-chain fatty acid activation
- ATP + CoA + H+ + Myristic acid => PPi + AMP + Myristoyl-CoA in the cytosol. fatty-acid--CoA ligase (tetradecanoate) (EC 6.2.1.3), no gene assigned.

N-Glycan biosynthesis
- GDP-mannose + Dolichyl phosphate <=> GDP + Dolichyl phosphate D-mannose in the cytosol. GDPmannose:dolichyl-phosphate O-beta-D-mannosyltransferase (EC 2.4.1.83), no gene assigned.

Ether lipid metabolism
- Acyl-CoA + 1-Alkyl-sn-glycero-3-phosphate => CoA + 2-Acyl-1-alkyl-sn-glycero-3-phosphate in the cytosol. Acetyl-CoA:1-alkyl-sn-glycero-3-phosphate 2-O-acetyltransferase (EC 2.3.1.51), no gene assigned.

Glycosphingolipid biosynthesis - ganglio series
- H2O + GM2 => N-Acetyl-D-chondrosamine + GM3 in the cytosol. N-Acetyl-D-galactosaminyl-(N-acetylneuraminyl)-D-galactosyl-D- (EC 3.2.1.52), no gene assigned.

Penicillin and cephalosporin biosynthesis
- H2O + Penam => H+ + Penicilloic acid in the cytosol. Penicillin hydrolase (EC 3.5.2.6), no gene assigned.

UREA CYCLE
- 2 ATP + NH3 + H2CO3 => 2 ADP + Phosphate + H+ + Carbamoylphosphate in the cytosol. rxn07456 (EC 6.3.5.5), no gene assigned.

vancomycin resistance I
- H2O + Ala-Ala <=> 2 D-Alanine in the cytosol. D-Ala-D-Ala dipeptidase (EC 3.4.13.22, 3.4.17.14), no gene assigned.

Biosynthesis of unsaturated fatty acids
- NADPH + H+ + 3-Oxostearoyl-CoA => NADP + 3-Hydroxystearoyl-CoA in the cytosol. rxn07573 (EC 1.1.1.-), no gene assigned.

Geraniol degradation
- H2O + (2E)-5-Methylhexa-2,4-dienoyl-CoA => 3-Hydroxy-5-methylhex-4-enoyl-CoA in the cytosol. 3-hydroxy-5-methylhex-4-enoyl-CoA hydro-lyase (EC 4.2.1.17), no gene assigned.

enterobacterial common antigen biosynthesis
- UDP-N-acetylglucosamine + Undecaprenylphosphate <=> UMP + Undecaprenyl diphospho N-acetyl-glucosamine in the cytosol. UDP-N-acetylglucosamine:undecaprenylphosphate N-acetylglucosamine -1-phosphate transferase (EC 2.7.8.33), no gene assigned.

superpathway of cytosolic glycolysis (plants), pyruvate dehydrogenase and TCA cycle
- NAD + CoA + 2-Oxoglutarate => NADH + CO2 + Succinyl-CoA in the cytosol. 2-Oxogluterate dehydrogenase (EC 1.2.4.2, 1.8.1.4, 2.3.1.61), no gene assigned.

superpathway of fatty acid biosynthesis II (plant)
- NADH + H+ + (2E)-Hexadecenoyl-[acp] => NAD + Palmitoyl-ACP in the cytosol. enoyl-[acyl-carrier-protein] reductase (NADH) (n-C16:0) (EC 1.3.1.9), no gene assigned.

superpathway of branched chain amino acid biosynthesis
- NADPH + H+ + 2-Aceto-2-hydroxybutanoate => NADP + 2,3-Dihydroxy-3-methylvalerate in the cytosol. ketol-acid reductoisomerase (2-Acetolactate) (EC 1.1.1.86), no gene assigned.

superpathway of phospholipid biosynthesis I (bacteria)
- Glycerol-3-phosphate + strcoa => CoA + 1-octadecanoyl-sn-glycerol 3-phosphate in the cytosol. stearoyl-glycerol-3-phosphate O-acyltransferase (EC 2.3.1.15), no gene assigned.

Flavone and flavonol biosynthesis
- H2O + Luteolin 7-O-[beta-D-glucuronosyl-(1->2)-beta-D-glucuronide]-4'-O-beta-D- glucuronide => Glucuronate + Luteolin 7-O-beta-D-diglucuronide in the cytosol. beta-D-glucuronoside glucuronosohydrolase (EC 3.2.1.31), no gene assigned.

sulfide oxidation III (persulfide dioxygenase)
- H2O + O2 + S-Sulfanylglutathione => GSH + Sulfite in the cytosol. S-sulfanylglutathione:oxygen oxidoreductase (EC 1.13.11.18), no gene assigned.

ketogluconate metabolism
- NADP + L-Sorbosonate <=> NADPH + H+ + 2,5-diketo-D-gluconate in the cytosol. 2-dehydro-L-idonate:NADP+ 5-oxidoreductase (EC 1.1.1.274), no gene assigned.

ATP biosynthesis
- ADP [cytosol] + Phosphate [cytosol] + 4 H+ [extracellularC] => H2O [cytosol] + ATP [cytosol] + 3 H+ [cytosol]. ATP synthase (four protons for one ATP) (periplasm) (EC 3.6.3.14, 7.1.2.2), no gene assigned.

L-leucine degradation I
- ADP + Phosphate + Isovaleryl-CoA => ATP + CoA + Isovaleric acid in the cytosol. 4-Methyl-2-oxopentanoate:NAD+ oxidoreductase (EC 1.2.1.25), no gene assigned.